Cardiolipin Biosynthesis CL(18:4(6Z,9Z,12Z,15Z)/18:0/18:2(9Z,12Z)/18:1(9Z)) (SMP0297601)

Organism: Mus musculus
Category: Metabolite Pathway / Metabolic

Reactions among these elements:
1. Dihydroxyacetone phosphate + NADH => Glycerol 3-phosphate + NAD; catalyst: Glycerol-3-phosphate dehydrogenase [NAD(+)], cytoplasmic (Gpd1)
2. Stearidonoyl-CoA + Glycerol 3-phosphate => Coenzyme A + LysoPA(18:4(6Z,9Z,12Z,15Z)/0:0); catalyst: Glycerol-3-phosphate acyltransferase (Gpam)

Proteins:
Glycerol-3-phosphate dehydrogenase [NAD(+)], cytoplasmic (Gpd1, P13707); Glycerol-3-phosphate dehydrogenase [NAD(+)], cytoplasmic (Gpd1, Q5DTS5); 1-Acyl-sn-glycerol-3-phosphate acyltransferase epsilon (Agpat5, Q9D1E8); 1-acyl-sn-glycerol-3-phosphate acyltransferase epsilon (Agpat5, Q8CGN6); Phosphatidate cytidylyltransferase 2 (Cds2, Q99L43); Phosphatidate cytidylyltransferase 2 (Cds2, Q6NSU1); CDP-diacylglycerol--glycerol-3-phosphate 3-phosphatidyltransferase, mitochondrial (Pgs1, Q8BHF7); CDP-diacylglycerol--glycerol-3-phosphate 3-phosphatidyltransferase, mitochondrial (Pgs1, Q8R4R7); Phosphatidylglycerophosphatase and protein-tyrosine phosphatase 1 (Ptpmt1, Q66GT5); Phosphatidylglycerophosphatase and protein-tyrosine phosphatase 1 (Ptpmt1, Q9D622); Glycerol-3-phosphate acyltransferase; Cardiolipin synthase

Genes in the diagram:
Gpam, Crls1

Metabolites:
CDP-DG(18:2(9Z,12Z)/18:1(9Z)); Coenzyme A; Cytidine monophosphate; Cytidine triphosphate; Dihydroxyacetone phosphate; Glycerol 3-phosphate; Hydrogen Ion; LysoPA(18:4(6Z,9Z,12Z,15Z)/0:0); NAD; NADH; PA(18:4(6Z,9Z,12Z,15Z)/18:0); PG(16:0/16:0); Phosphate; Pyrophosphate; Stearidonoyl-CoA; Stearoyl-CoA; Water

Summary:
Cardiolipin (CL) is an important component of the inner mitochondrial membrane where it constitutes about 20% of the total lipid composition. It is essential for the optimal function of numerous enzymes that are involved in mitochondrial energy metabolism (Wikipedia). Cardiolipin biosynthesis occurs mainly in the mitochondria, but there also exists an alternative synthesis route for CDP-diacylglycerol that takes place in the endoplasmic reticulum. This second route may supplement this pathway. All membrane-localized enzymes are coloured dark green in the image. First, dihydroxyacetone phosphate (or glycerone phosphate) from glycolysis is used by the cytosolic enzyme glycerol-3-phosphate dehydrogenase [NAD(+)] to synthesize sn-glycerol 3-phosphate. Second, the mitochondrial outer membrane enzyme glycerol-3-phosphate acyltransferase esterifies an acyl-group to the sn-1 position of sn-glycerol 3-phosphate to form 1-acyl-sn-glycerol 3-phosphate (lysophosphatidic acid or LPA). Third, the enzyme 1-acyl-sn-glycerol-3-phosphate acyltransferase converts LPA into phosphatidic acid (PA or 1,2-diacyl-sn-glycerol 3-phosphate) by esterifying an acyl-group to the sn-2 position of the glycerol backbone. PA is then transferred to the inner mitochondrial membrane to continue cardiolipin synthesis. Fourth, magnesium-dependent phosphatidate cytidylyltransferase catalyzes the conversion of PA into CDP-diacylglycerol. Fifth, CDP-diacylglycerol--glycerol-3-phosphate 3-phosphatidyltransferase synthesizes phosphatidylglycerophosphate (PGP). Sixth, phosphatidylglycerophosphatase and protein-tyrosine phosphatase dephosphorylates PGP to form phosphatidylglycerol (PG). Last, cardiolipin synthase catalyzes the synthesis of cardiolipin by transferring a phosphatidyl group from a second CDP-diacylglycerol to PG. It requires a divalent metal cation cofactor.

References:
PMID 3027100, PMID 3755721, PMID 3015943, PMID 1721057, PMID 16682971, PMID 16141072